Cardiolipin Biosynthesis CL(i-12:0/a-15:0/18:0/i-21:0) (SMP0414769)

Organism: Mus musculus
Category: Metabolite Pathway / Metabolic

Description
Cardiolipin (CL) is an important component of the inner mitochondrial membrane where it constitutes about 20% of the total lipid composition. It is essential for the optimal function of numerous enzymes that are involved in mitochondrial energy metabolism (Wikipedia). Cardiolipin biosynthesis occurs mainly in the mitochondria, but there also exists an alternative synthesis route for CDP-diacylglycerol that takes place in the endoplasmic reticulum. This second route may supplement this pathway. All membrane-localized enzymes are coloured dark green in the image. First, dihydroxyacetone phosphate (or glycerone phosphate) from glycolysis is used by the cytosolic enzyme glycerol-3-phosphate dehydrogenase [NAD(+)] to synthesize sn-glycerol 3-phosphate. Second, the mitochondrial outer membrane enzyme glycerol-3-phosphate acyltransferase esterifies an acyl-group to the sn-1 position of sn-glycerol 3-phosphate to form 1-acyl-sn-glycerol 3-phosphate (lysophosphatidic acid or LPA). Third, the enzyme 1-acyl-sn-glycerol-3-phosphate acyltransferase converts LPA into phosphatidic acid (PA or 1,2-diacyl-sn-glycerol 3-phosphate) by esterifying an acyl-group to the sn-2 position of the glycerol backbone. PA is then transferred to the inner mitochondrial membrane to continue cardiolipin synthesis. Fourth, magnesium-dependent phosphatidate cytidylyltransferase catalyzes the conversion of PA into CDP-diacylglycerol. Fifth, CDP-diacylglycerol--glycerol-3-phosphate 3-phosphatidyltransferase synthesizes phosphatidylglycerophosphate (PGP). Sixth, phosphatidylglycerophosphatase and protein-tyrosine phosphatase dephosphorylates PGP to form phosphatidylglycerol (PG). Last, cardiolipin synthase catalyzes the synthesis of cardiolipin by transferring a phosphatidyl group from a second CDP-diacylglycerol to PG. It requires a divalent metal cation cofactor.

References
PMID 3027100, PMID 3755721, PMID 3015943, PMID 1721057, PMID 16682971, PMID 16141072